One subsystem of 169435.91 (emmamglass/ProbioticsAndWomensHealth), a genome-scale metabolic model of Anaerotruncus colihominis: 12 reactions and 15 genes.
The model file names no subsystems; reactions are grouped by the subsystem or pathway that their identifiers have in BiGG, VMH, KEGG or MetaCyc, so a group may be only a fragment of its pathway.
Identifiers like xph:XppCFBP6546_13635 are KEGG genes, often of other species, which seem to stand in for this genome's matching genes.

1. cardiolipin synthase, EC 2.7.8.-
   2 Phosphatidylglycerol <-> Glycerol + Cardiolipin  (cytosol)
   Genes: xph:XppCFBP6546_13635 or anr:Ana3638_18280 or caba:SBC2_45820 or cew:EKH84_00625

2. Cdp-Diacylglycerol:Phosphatidylglycerol 3-Phosphatidyltransferase, EC 2.7.8.-
   CDP-diacylglycerol + Phosphatidylglycerol <-> Cardiolipin + CMP + H+  (cytosol)
   Genes: crn:CAR_c12980

3. Phosphatidylcholine phosphatidohydrolase, EC 3.1.4.4
   Lecithin + H2O <-> Choline + H+ + 1,2-diacyl-sn-glycerol 3-phosphate  (cytosol)
   Genes: ghl:GM160_00320 or fsi:Flexsi_0525

4. Phosphatidylethanolamine phosphatidohydrolase, EC 3.1.4.4
   Phosphatidylethanolamine + H2O <-> 1,2-diacyl-sn-glycerol 3-phosphate + H+ + Aminoethanol  (cytosol)
   Genes: ghl:GM160_00320 or fsi:Flexsi_0525

5. CTP:phosphatidate cytidyltransferase, EC 2.7.7.41
   CTP + 1,2-diacyl-sn-glycerol 3-phosphate <-> PPi + CDP-diacylglycerol  (cytosol)
   Genes: eha:Ethha_1620

6. CDPdiacylglycerol:sn-glycerol-3-phosphate 3-phosphatidyltransferase, EC 2.7.8.5
   CDP-diacylglycerol + Glycerol-3-phosphate <-> Phosphatidylglycerophosphate + CMP + H+  (cytosol)
   Genes: cob:COB47_1529

7. Phsophatidyl-L-serine carboxy-lyase, EC 4.1.1.65
   ps_BS + H+ <-> CO2 + Phosphatidylethanolamine  (cytosol)
   Genes: lbl:LBL_1850

8. Glycerophosphodiester phosphodiesterase (Glycerophosphoethanolamine), EC 3.1.4.2, 3.1.4.46
   Glycerophosphoethanolamine + H2O -> H+ + Glycerol-3-phosphate + Aminoethanol  (cytosol)
   Genes: pow:IJ21_45580 or bcf:bcf_13095 or euz:DVS28_a5011

9. 1.1.1.8-RXN, EC 1.1.1.94
   NAD + Glycerol-3-phosphate <-> NADH + H+ + Glycerone-phosphate  (cytosol)
   Genes: ncu:F0U83_06760 or ccel:CCDG5_1384

10. Glycerol-3-Phosphate Dehydrogenase (Nad(P)+)-(Nadp), EC 1.1.1.94
   NADP + Glycerol-3-phosphate <-> NADPH + H+ + Glycerone-phosphate  (cytosol)
   Genes: ncu:F0U83_06760 or ccel:CCDG5_1384

11. CTP:sn-glycerol-3-phosphate cytidylyltransferase, EC 2.7.7.39
   CTP + Glycerol-3-phosphate <-> PPi + CDPglycerol  (cytosol)

12. Sn-Glycero-3-Phosphocholine Glycerophosphohydrolase, EC 3.1.4.2, 3.1.4.46
   Glycerophosphocholine + H2O -> H+ + Glycerol-3-phosphate + Choline  (cytosol)
   Genes: pow:IJ21_45580 or bcf:bcf_13095 or euz:DVS28_a5011

Genes: xph:XppCFBP6546_13635, anr:Ana3638_18280, caba:SBC2_45820, cew:EKH84_00625, cob:COB47_1529, ghl:GM160_00320, fsi:Flexsi_0525, lbl:LBL_1850, crn:CAR_c12980, ncu:F0U83_06760, ccel:CCDG5_1384, pow:IJ21_45580, bcf:bcf_13095, euz:DVS28_a5011, eha:Ethha_1620

Subsystem: Glycerophospholipid metabolism